Latilactobacillus_sakei_ELA214064__testmultiplegenomes_RAST_fbamodel_SEED_model (TheMEMOLab/SalmonMicrobialGenomeAtlas_SMGA): Ubiquinone and other terpenoid-quinone biosynthesis
Organism: Latilactobacillus sakei
11 reactions and 2 genes.
The model file names no subsystems; reactions are grouped by the subsystem or pathway that their identifiers have in BiGG, VMH, KEGG or MetaCyc, so a group may be only a fragment of its pathway.

1. L-Tyrosine:2-oxoglutarate aminotransferase, EC 2.6.1.1, 2.6.1.5, 2.6.1.57
   2-Oxoglutarate + L-Tyrosine <=> L-Glutamate + p-hydroxyphenylpyruvate  (cytosol_0)
   Genes: Latilactobacillus_sakei_ELA214064__testmultiplegenomes.RAST.CDS.1320 or Latilactobacillus_sakei_ELA214064__testmultiplegenomes.RAST.CDS.268

2. Chorismate hydroxymutase, EC 5.4.4.2, 5.4.99.6
   Chorismate => Isochorismate  (cytosol_0)
   Genes: unknown gene

3. all trans octaprenyl diphosphate 4 hydroxybenzoate 3 octaprenyltransferase, EC 2.5.1.-, 2.5.1.39
   4-Hydroxybenzoate + Farnesylfarnesylgeraniol => PPi + H+ + 3-Octaprenyl-4-hydroxybenzoate  (cytosol_0)
   Genes: unknown gene

4. 3 octaprenyl 4 hydroxybenzoate carboxy lyase, EC 4.1.1.-
   3-Octaprenyl-4-hydroxybenzoate + H+ => CO2 + 2-Octaprenylphenol  (cytosol_0)
   Genes: unknown gene

5. S adenosyl L methionine 3 all trans octaprenylbenzene 1 2 diol 2 O methyltransferase, EC 2.1.1.222
   S-Adenosyl-L-methionine + 2-Octaprenyl-6-hydroxyphenol => H+ + 2-Octaprenyl-6-methoxyphenol + S-Adenosyl-homocysteine  (cytosol_0)
   Genes: unknown gene

6. rxn03396, EC 1.14.13.-
   2-Octaprenyl-6-methoxyphenol + O2 + NADPH => NADP + H2O + 2-Octaprenyl-6-methoxy-1,4-benzoquinone + H+  (cytosol_0)
   Genes: unknown gene

7. rxn03397_c0, EC 2.1.1.201
   2-Octaprenyl-6-methoxy-1,4-benzoquinone + S-Adenosyl-L-methionine => S-Adenosyl-homocysteine + H+ + 2-Octaprenyl-3-methyl-6-methoxy-1,4-benzoquinone  (cytosol_0)
   Genes: unknown gene

8. 2 Octaprenyl 3 methyl 6 methoxy 1 4 benzoquinone NADPH2 oxygen oxidoreductase, EC 1.14.13.-
   O2 + 2-Octaprenyl-3-methyl-6-methoxy-1,4-benzoquinone + H+ + NADPH => H2O + NADP + 2-Octaprenyl-3-methyl-5-hydroxy-6-methoxy-1,4-benzoquinone  (cytosol_0)
   Genes: unknown gene

9. 3-demethylubiquinone-9 3-o-methyltransferase, EC 2.1.1.64
   S-Adenosyl-L-methionine + 2-Octaprenyl-3-methyl-5-hydroxy-6-methoxy-1,4-benzoquinone => S-Adenosyl-homocysteine + Ubiquinone-8 + H+  (cytosol_0)
   Genes: unknown gene

10. 1R 6R 6 hydroxy 2 succinylcyclohexa 2 4 diene 1 carboxylate hydrolyase 2 succinylbenzoate forming, EC 4.2.1.113
   SHCHC => Succinylbenzoate + H2O  (cytosol_0)
   Genes: unknown gene

11. O-Succinylbenzoate:CoA ligase (AMP-forming), EC 6.2.1.26
   ATP + CoA + Succinylbenzoate => PPi + Succinylbenzoyl-CoA + AMP + H+  (cytosol_0)
   Genes: unknown gene

Genes: Latilactobacillus_sakei_ELA214064__testmultiplegenomes.RAST.CDS.1320, Latilactobacillus_sakei_ELA214064__testmultiplegenomes.RAST.CDS.268